Lysine metabolism in an organism or community that the file does not name
Subsystem of Model Exported from COBRA Toolbox (VorholtLab/PhyllosphereDynamics), a genome-scale metabolic model of an organism or community that the file does not name. It holds 14 reactions and 15 genes.

reaction | equation | compartment | EC | gene rule | PMID
ODH2E | 2 Oxoadipate + CoA + NAD+ -> CO_2 + Glutaryl-CoA mitochondria + NADH | cytosol | - | WP_056437002.1 | -
Dihydrodipicolinate synthase | L-Aspartate 4-semialdehyde + Pyruvate -> 2,3-Dihydrodipicolinate + 2 H_2O + H+ | cytosol | - | WP_055973471.1 | -
Dihydrodipicolinate reductase (NADPH) | 2,3-Dihydrodipicolinate + H+ + NADPH -> NADP+ + 2,3,4,5-Tetrahydrodipicolinate | cytosol | 1.3.1.26 | WP_056431543.1 | -
Tetrahydrodipicolinate succinylase | H_2O + Succinyl-CoA + 2,3,4,5-Tetrahydrodipicolinate -> CoA + N-Succinyl-2-L-amino-6-oxoheptanedioate | cytosol | 2.3.1.117 | WP_054145328.1 | -
Succinyldiaminopimelate transaminase | 2-Oxoglutarate + N-Succinyl-LL-2,6-diaminoheptanedioate <-> L-Glutamate + N-Succinyl-2-L-amino-6-oxoheptanedioate | cytosol | 2.6.1.17 | WP_055973382.1 or WP_055973992.1 or WP_055974043.1 | -
5-aminopentanoate:2-oxoglutarate aminotransferase | 5-Aminopentanoate + 2-Oxoglutarate <-> L-Glutamate + 5-Oxopentanoate | cytosol | 2.6.1.48 | - | -
Glutarate-semialdehyde:NAD+ oxidoreductase | H_2O + NAD+ + 5-Oxopentanoate <-> Glutarate + 2 H+ + NADH | cytosol | 1.2.1.20 | WP_056437681.1 | -
Glutaryl-CoA synthetase | ATP + CoA + Glutarate -> ADP + Glutaryl-CoA mitochondria + Phosphate | cytosol | 6.2.1.6 | WP_042484035.1 | -
Piperideine dehydrogenase | 2 H_2O + NAD+ + Piperideine -> 5-Aminopentanoate + H+ + NADH | cytosol | 1.5.1 | WP_082442088.1 | -
Succinyl-diaminopimelate desuccinylase | H_2O + N-Succinyl-LL-2,6-diaminoheptanedioate -> LL-2,6-Diaminoheptanedioate + Succinate | cytosol | 3.5.1.18 | WP_055974040.1 or WP_082454553.1 | -
Diaminopimelate epimerase | LL-2,6-Diaminoheptanedioate <-> Meso-2,6-Diaminoheptanedioate | cytosol | 5.1.1.7 | WP_055973430.1 | -
Diaminopimelate decarboxylase | Meso-2,6-Diaminoheptanedioate + H+ -> CO_2 + L-Lysine | cytosol | 4.1.1.20 | WP_055972141.1 | -
Lysine decarboxylase | H+ + L-Lysine -> 1,5-Diaminopentane + CO_2 | cytosol | 4.1.1.18 | WP_042490639.1 | -
Cadaverine aminotranferase | 1,5-Diaminopentane + 2-Oxoglutarate -> L-Glutamate + H_2O + H+ + Piperideine | cytosol | - | - | -

Genes: WP_056431543.1, WP_042484035.1, WP_042490639.1, WP_056437002.1, WP_056437681.1, WP_082442088.1, WP_055972141.1, WP_055973430.1, WP_055973471.1, WP_055974040.1, WP_082454553.1, WP_055973382.1, WP_055973992.1, WP_055974043.1, WP_054145328.1